One subsystem of Generated by homology with MetaCyc database (JunGeng/Microbiota-D3), a genome-scale metabolic model of Clostridium sp. HGF2: 3 reactions and 3 genes.

1. glucose-1-phosphate thymidylyltransferase;dTDP-glucose pyrophosphorylase, EC 2.7.7.24
   alpha-D-glucopyranose 1-phosphate + H+ + dTTP → dTDP-alpha-D-glucose + diphosphate  (system)
   Genes: WP_009588912.1

2. dTDP-glucose 4,6-dehydratase;dTDP-D-glucose 4,6-dehydratase;dTDP-glucose-4,6-dehydratase, EC 4.2.1.46
   dTDP-alpha-D-glucose → dTDP-4-dehydro-6-deoxy-alpha-D-glucopyranose + H2O  (system)
   Genes: WP_009588921.1

3. dTDP-4-dehydro-6-deoxy-D-glucose 2,3-dehydratase
   dTDP-4-dehydro-6-deoxy-alpha-D-glucopyranose → dTDP-2,6-dideoxy-D-glycero-hex-2-enos-4-ulose + H+ + H2O  (system)
   Genes: WP_009588931.1
   Evidence: PMID 11932454, 18345667

Genes: WP_009588912.1, WP_009588921.1, WP_009588931.1

Subsystem: dTDP-beta-L-4-epi-vancosamine biosynthesis